Pichia pastoris genome-scale metabolic model (EricAntonGarcia/AlgorithmsRPP): Sphingolipid metabolism
Organism: Komagataella pastoris
52 reactions and 10 genes.

1. mannose-inositiol phophorylceramide synthase (ceramide-1, 24C), yeast-specific (MIPCS124_SC)
   gdp-d-mannose + inositol phosphorylceramide, ceramide-1 (24c), yeast-specific -> h+ + GDP + mannose-inositol phosphorylceramide, ceramide-1 (24c), yeast-specific  (cytosol)
   Genes: PAS_chr1-3_0218

2. mannose-inositol phosphorylceramide synthase (ceramide-1, 26C), yeast-specific (MIPCS126_SC)
   gdp-d-mannose + inositol phosphorylceramide, ceramide-1 (26c), yeast-specific -> h+ + GDP + mannose-inositol phosphorylceramide, ceramide-1 (26c), yeast-specific  (cytosol)
   Genes: PAS_chr1-3_0218

3. mannose-inositol phosphorylceramide synthase (ceramide-2, 24C), yeast-specific (MIPCS224_SC)
   gdp-d-mannose + inositol phosphorylceramide, ceramide-2 (24c), yeast-specific -> h+ + GDP + mannose-inositol phosphorylceramide, ceramide-2 (24c), yeast-specific  (cytosol)
   Genes: PAS_chr1-3_0218

4. mannose-inositol phosphorylceramide synthase (ceramide-2, 26C), yeast-specific (MIPCS226_SC)
   gdp-d-mannose + inositol phosphorylceramide, ceramide-2 (26c), yeast-specific -> h+ + GDP + mannose-inositol phosphorylceramide, ceramide-2 (26c), yeast-specific  (cytosol)
   Genes: PAS_chr1-3_0218

5. mannose-inositol phosphorylceramide synthase (ceramide-3, 24C), yeast-specific (MIPCS324_SC)
   gdp-d-mannose + inositol phosphorylceramide, ceramide-3 (24c), yeast-specific -> h+ + GDP + mannose-inositol phosphorylceramide, ceramide-3 (24c), yeast-specific  (cytosol)
   Genes: PAS_chr1-3_0218

6. Average mannose-inositol phosphorylceramide (MIPCavg)
   0.5798 mannose-inositol phosphorylceramide, ceramide-3 (24c), yeast-specific + 0.3617 mannose-inositol phosphorylceramide, ceramide-3 (26c) + 0.0354 mannose-inositol phosphorylceramide, ceramide-4 (24c), yeast-specific + 0.0231 mannose-inositol phosphorylceramide, ceramide-4 (26c), yeast-specific -> average mannose-inositol phosphorylceramide  (cytosol)

7. Sphingolipid composition (SPHLIPIDS)
   0.0508 average ceramide + 0.2203 average glucosylceramide + 0.243 average inositol phosphorylceramide + 0.243 average mannose-(inositol-p)2-ceramide + 0.243 average mannose-inositol phosphorylceramide -> sphingolipids  (cytosol)

8. mannose-inositol phosphorylceramide synthase (ceramide-3, 26C), yeast-specific (MIPCS326_SC)
   gdp-d-mannose + inositol phosphorylceramide, ceramide-3 (26c), yeast-specific -> h+ + GDP + mannose-inositol phosphorylceramide, ceramide-3 (26c)  (cytosol)
   Genes: PAS_chr1-3_0218

9. Ceramide-1 synthase (16C) (CERS116), EC 2.3.1.24
   palmitoyl-coa + sphinganine -> h+ + CoA + ceramide-1 (sphinganine:n-c16:0)  (cytosol)
   Genes: PAS_chr2-2_0193

10. Ceramide delta-4 desaturase (C16:0) (CER4DS16), EC 1.14.-.-
   NADP+ + ceramide-1 (sphinganine:n-c16:0) -> h+ + NADPH + ceramide-1 (sphinganine:n-c16:1)  (cytosol)
   Genes: PAS_chr3_0939

11. Ceramide delta-8 desaturase (C16:1) (CER8DS16)
   NADP+ + ceramide-1 (sphinganine:n-c16:1) -> h+ + NADPH + ceramide-1 (sphinganine:n-c16:2)  (cytosol)
   Genes: PAS_chr1-1_0013

12. Average ceramide (CERavg)
   0.05979 ceramide-1 (sphinganine:n-c18:0) + 0.03923 ceramide-1 (sphinganine:n-c16:1) + 0.15172 ceramide-1 (sphinganine:n-c18:1) + 0.01136 ceramide-2' (sphinganine:n-c16:1oh) + 0.12008 ceramide-2' (sphinganine:n-c18:1oh) + 0.03913 ceramide-2' (sphinganine:n-c18:2oh) + 0.05362 phytoceramide(c18:c24) + 0.01888 phytoceramide(c18:c26) + 0.02215 ceramide-1 (sphinganine:n-c16:2) + 0.06015 ceramide-1 (sphinganine:n-c18:2) + 0.27266 ceramide-3 (phytosphingosine:n-c24:0oh) + 0.15123 ceramide-3 (phytosphingosine:n-c26:0oh) -> average ceramide  (cytosol)

13. Ceramide-2' synthase (16C) (CERS2d16)
   h+ + oxygen + NADPH + ceramide-1 (sphinganine:n-c16:0) -> H2O + NADP+ + ceramide-2' (sphinganine:n-c16:0oh)  (cytosol)
   Genes: PAS_chr3_0535

14. Ceramide delta-4 desaturase (C16OH) (CER4DS2d16), EC 1.14.-.-
   NADP+ + ceramide-2' (sphinganine:n-c16:0oh) -> h+ + NADPH + ceramide-2' (sphinganine:n-c16:1oh)  (cytosol)
   Genes: PAS_chr3_0939

15. Glucoceramide synthase (C16OH:1) (GLCCERS16d4), EC 2.4.1.80
   udp-glucose + ceramide-2' (sphinganine:n-c16:1oh) -> h+ + UDP + glucosylceramide (18:1;2/16:0;1)  (cytosol)
   Genes: PAS_chr3_0357

16. Ceramide delta-8 desaturase (C16OH:1) (CER8DS2d16)
   NADP+ + ceramide-2' (sphinganine:n-c16:1oh) -> h+ + NADPH + ceramide-2' (sphinganine:n-c16:2oh)  (cytosol)
   Genes: PAS_chr1-1_0013

17. Glucoceramide synthase (C16OH:2) (GLCCERS16d8), EC 2.4.1.80
   udp-glucose + ceramide-2' (sphinganine:n-c16:2oh) -> h+ + UDP + glucosylceramide (18:2;2/16:0;1)  (cytosol)
   Genes: PAS_chr3_0357

18. Average glucoceramide (GLCCERavg)
   0.05929 glucosylceramide (18:2;2/16:0;1) + 0.05758 glucosylceramide (19:2;2/16:0;1) + 0.02209 glucosylceramide (18:0;2/18:0;1) + 0.03422 glucosylceramide (18:1;2/18:0;1) + 0.22541 glucosylceramide (18:2;2/18:0;1) + 0.60141 glucosylceramide (19:2;2/18:0;1) -> average glucosylceramide  (cytosol)

19. Ceramide C9 methylase (C16OH:2) (CER9MET16)
   s-adenosyl-l-methionine + ceramide-2' (sphinganine:n-c16:2oh) -> h+ + s-adenosyl-l-homocysteine + ceramide-2' (sphinganine:n-c16oh:2:9-ch3)  (cytosol)
   Genes: PAS_chr4_0465

20. Glucoceramide synthase (C16OH:2:9m) (GLCCERS16m9), EC 2.4.1.80
   udp-glucose + ceramide-2' (sphinganine:n-c16oh:2:9-ch3) -> h+ + UDP + glucosylceramide (19:2;2/16:0;1)  (cytosol)
   Genes: PAS_chr3_0357

21. Inositol phosphorylceramide synthase (ceramide-1, 16C), yeast-specific (IPCS116_PP)
   ceramide-1 (sphinganine:n-c16:0) + phosphatidyl-1d-myo-inositol, yeast-specific -> 1,2-diacylglycerol, yeast-specific + inositol phosphorylceramide, ceramide-1 (16c), yeast-specific  (cytosol)
   Genes: PAS_chr2-2_0330

22. inositol phosphorylceramide, ceramide-1 (16C) phospholipase C (IPC116PLC_PP)
   H2O + inositol phosphorylceramide, ceramide-1 (16c), yeast-specific -> h+ + 1d-myo-inositol 1-phosphate + ceramide-1 (sphinganine:n-c16:0)  (cytosol)
   Genes: PAS_chr4_0866

23. Ceramide-1 synthase (18C) (CERS118), EC 2.3.1.24
   stearoyl-coa + sphinganine -> h+ + CoA + ceramide-1 (sphinganine:n-c18:0)  (cytosol)
   Genes: PAS_chr2-2_0193

24. Ceramide delta-4 desaturase (C18:0) (CER4DS18), EC 1.14.-.-
   NADP+ + ceramide-1 (sphinganine:n-c18:0) -> h+ + NADPH + ceramide-1 (sphinganine:n-c18:1)  (cytosol)
   Genes: PAS_chr3_0939

25. Ceramide delta-8 desaturase (C18:1) (CER8DS18)
   NADP+ + ceramide-1 (sphinganine:n-c18:1) -> h+ + NADPH + ceramide-1 (sphinganine:n-c18:2)  (cytosol)
   Genes: PAS_chr1-1_0013

26. Ceramide-2' synthase (18C) (CERS2d18)
   h+ + oxygen + NADPH + ceramide-1 (sphinganine:n-c18:0) -> H2O + NADP+ + ceramide-2' (sphinganine:n-c18:0oh)  (cytosol)
   Genes: PAS_chr3_0535

27. Glucoceramide synthase (C18OH:0) (GLCCERS18), EC 2.4.1.80
   udp-glucose + ceramide-2' (sphinganine:n-c18:0oh) -> h+ + UDP + glucosylceramide (18:0;2/18:0;1)  (cytosol)
   Genes: PAS_chr3_0357

28. Ceramide delta-4 desaturase (C18OH) (CER4DS2d18), EC 1.14.-.-
   NADP+ + ceramide-2' (sphinganine:n-c18:0oh) -> h+ + NADPH + ceramide-2' (sphinganine:n-c18:1oh)  (cytosol)
   Genes: PAS_chr3_0939

29. Glucoceramide synthase (C18OH:1) (GLCCERS18d4), EC 2.4.1.80
   udp-glucose + ceramide-2' (sphinganine:n-c18:1oh) -> h+ + UDP + glucosylceramide (18:1;2/18:0;1)  (cytosol)
   Genes: PAS_chr3_0357

30. Ceramide delta-8 desaturase (C18OH:1) (CER8DS2d18)
   NADP+ + ceramide-2' (sphinganine:n-c18:1oh) -> h+ + NADPH + ceramide-2' (sphinganine:n-c18:2oh)  (cytosol)
   Genes: PAS_chr1-1_0013

31. Glucoceramide synthase (C18OH:2) (GLCCERS18d8), EC 2.4.1.80
   udp-glucose + ceramide-2' (sphinganine:n-c18:2oh) -> h+ + UDP + glucosylceramide (18:2;2/18:0;1)  (cytosol)
   Genes: PAS_chr3_0357

32. Ceramide C9 methylase (C18OH:2) (CER9MET18)
   s-adenosyl-l-methionine + ceramide-2' (sphinganine:n-c18:2oh) -> h+ + s-adenosyl-l-homocysteine + ceramide-2' (sphinganine:n-c18oh:2:9-ch3)  (cytosol)
   Genes: PAS_chr4_0465

33. Glucoceramide synthase (C18OH:2:9m) (GLCCERS18m9), EC 2.4.1.80
   udp-glucose + ceramide-2' (sphinganine:n-c18oh:2:9-ch3) -> h+ + UDP + glucosylceramide (19:2;2/18:0;1)  (cytosol)
   Genes: PAS_chr3_0357

34. Inositol phosphorylceramide synthase (ceramide-1, 18C), yeast-specific (IPCS118_PP)
   ceramide-1 (sphinganine:n-c18:0) + phosphatidyl-1d-myo-inositol, yeast-specific -> 1,2-diacylglycerol, yeast-specific + inositol phosphorylceramide, ceramide-1 (18c), yeast-specific  (cytosol)
   Genes: PAS_chr2-2_0330

35. inositol phosphorylceramide, ceramide-1 (18C) phospholipase C (IPC118PLC_PP)
   H2O + inositol phosphorylceramide, ceramide-1 (18c), yeast-specific -> h+ + 1d-myo-inositol 1-phosphate + ceramide-1 (sphinganine:n-c18:0)  (cytosol)
   Genes: PAS_chr4_0866

36. Average inositol phosphorylceramide (IPCavg)
   0.0995 inositol phosphorylceramide, ceramide-1 (18c), yeast-specific + 0.017 inositol phosphorylceramide, ceramide-2 (24c), yeast-specific + 0.0137 inositol phosphorylceramide, ceramide-2 (26c), yeast-specific + 0.4296 inositol phosphorylceramide, ceramide-3 (24c), yeast-specific + 0.3691 inositol phosphorylceramide, ceramide-3 (26c), yeast-specific + 0.0364 inositol phosphorylceramide, ceramide-4 (24c), yeast-specific + 0.0347 inositol phosphorylceramide, ceramide-4 (26c), yeast-specific -> average inositol phosphorylceramide  (cytosol)

37. Ceramide-4 synthase (24C) (CERS424)
   h+ + oxygen + NADPH + ceramide-3 (phytosphingosine:n-c24:0oh) -> H2O + NADP+ + ceramide-4 (phytosphingosine:n-c24:0:2oh)  (cytosol)
   Genes: PAS_chr3_0535

38. Inositol phosphorylceramide synthase (ceramide-4, 24C), yeast-specific (IPCS424_PP)
   phosphatidyl-1d-myo-inositol, yeast-specific + ceramide-4 (phytosphingosine:n-c24:0:2oh) -> 1,2-diacylglycerol, yeast-specific + inositol phosphorylceramide, ceramide-4 (24c), yeast-specific  (cytosol)
   Genes: PAS_chr2-2_0330

39. inositol phosphorylceramide, ceramide-4 (24C) phospholipase C (IPC424PLC_PP)
   H2O + inositol phosphorylceramide, ceramide-4 (24c), yeast-specific -> h+ + 1d-myo-inositol 1-phosphate + ceramide-4 (phytosphingosine:n-c24:0:2oh)  (cytosol)
   Genes: PAS_chr4_0866

40. mannose-inositol phosphorylceramide synthase (ceramide-4, 24C), yeast-specific (MIPCS424_SC)
   gdp-d-mannose + inositol phosphorylceramide, ceramide-4 (24c), yeast-specific -> h+ + GDP + mannose-inositol phosphorylceramide, ceramide-4 (24c), yeast-specific  (cytosol)
   Genes: PAS_chr1-3_0218

41. mannose-(inositol-P)2-ceramide synthase (ceramide-4, 24C), yeast specific (mip2cs424_pp)
   phosphatidyl-1d-myo-inositol, yeast-specific + mannose-inositol phosphorylceramide, ceramide-4 (24c), yeast-specific -> 1,2-diacylglycerol, yeast-specific + mannose-(inositol-p)2-ceramide, ceramide-4 (24c), yeast-specific  (cytosol)
   Genes: PAS_chr3_0735

42. Mannose-(inositol-P)2-ceramide, ceramide-4 (24C) phospholipase C (mip2c424plc_pp)
   H2O + mannose-(inositol-p)2-ceramide, ceramide-4 (24c), yeast-specific -> h+ + ceramide-4 (phytosphingosine:n-c24:0:2oh) + mannose-(inositol-p)2  (cytosol)
   Genes: PAS_chr4_0866

43. Average mannose-(inositol-P)2-ceramide (MIP2Cavg)
   0.5881 mannose-(inositol-p)2-ceramide, ceramide-3 (24c), yeast-specific + 0.4012 mannose-(inositol-p)2-ceramide, ceramide-3 (26c), yeast-specific + 0.0107 mannose-(inositol-p)2-ceramide, ceramide-4 (24c), yeast-specific -> average mannose-(inositol-p)2-ceramide  (cytosol)

44. Mannose-inositol phosphorylceramide, ceramide-4 (24C) phospholipase C (mipc424plc_pp)
   H2O + mannose-inositol phosphorylceramide, ceramide-4 (24c), yeast-specific -> h+ + ceramide-4 (phytosphingosine:n-c24:0:2oh) + mannose-1d-myo-inositol 1-phosphate  (cytosol)
   Genes: PAS_chr4_0866

45. Ceramide-4 synthase (26C) (CERS426)
   h+ + oxygen + NADPH + ceramide-3 (phytosphingosine:n-c26:0oh) -> H2O + NADP+ + ceramide-4 (phytosphingosine:n-c26:0:2oh)  (cytosol)
   Genes: PAS_chr3_0535

46. Inositol phosphoryceramide synthase (ceramide-4, 26C), yeast-specific (IPCS426_PP)
   phosphatidyl-1d-myo-inositol, yeast-specific + ceramide-4 (phytosphingosine:n-c26:0:2oh) -> 1,2-diacylglycerol, yeast-specific + inositol phosphorylceramide, ceramide-4 (26c), yeast-specific  (cytosol)
   Genes: PAS_chr2-2_0330

47. inositol phosphorylceramide, ceramide-4 (26C) phospholipase C (IPC426PLC_PP)
   H2O + inositol phosphorylceramide, ceramide-4 (26c), yeast-specific -> h+ + 1d-myo-inositol 1-phosphate + ceramide-4 (phytosphingosine:n-c26:0:2oh)  (cytosol)
   Genes: PAS_chr4_0866

48. mannose-inositol phosphorylceramide synthase (ceramide-4, 26C), yeast-specific (MIPCS426_SC)
   gdp-d-mannose + inositol phosphorylceramide, ceramide-4 (26c), yeast-specific -> h+ + GDP + mannose-inositol phosphorylceramide, ceramide-4 (26c), yeast-specific  (cytosol)
   Genes: PAS_chr1-3_0218

49. mannose-(inositol-P)2-ceramide synthase (ceramide-4, 26C), yeast-specific (mip2cs426_pp)
   phosphatidyl-1d-myo-inositol, yeast-specific + mannose-inositol phosphorylceramide, ceramide-4 (26c), yeast-specific -> 1,2-diacylglycerol, yeast-specific + mannose-(inositol-p)2-ceramide, ceramide-4 (26c), yeast-specific  (cytosol)
   Genes: PAS_chr3_0735

50. Mannose-(inositol-P)2-ceramide, ceramide-4 (26C) phospholipase C (mip2c426plc_pp)
   H2O + mannose-(inositol-p)2-ceramide, ceramide-4 (26c), yeast-specific -> h+ + ceramide-4 (phytosphingosine:n-c26:0:2oh) + mannose-(inositol-p)2  (cytosol)
   Genes: PAS_chr4_0866

51. Mannose-inositol phosphorylceramide, ceramide-4 (26C) phospholipase C (mipc426plc_pp)
   H2O + mannose-inositol phosphorylceramide, ceramide-4 (26c), yeast-specific -> h+ + ceramide-4 (phytosphingosine:n-c26:0:2oh) + mannose-1d-myo-inositol 1-phosphate  (cytosol)
   Genes: PAS_chr4_0866

52. ethanolamine-phosphate phosphate-lyase (ETHAMPPL), EC 4.2.3.2
   H2O + ethanolamine phosphate -> phosphate + ammonium + acetaldehyde  (cytosol)

Genes: PAS_chr1-3_0218, PAS_chr3_0357, PAS_chr2-2_0193, PAS_chr3_0939, PAS_chr1-1_0013, PAS_chr4_0465, PAS_chr3_0535, PAS_chr4_0866, PAS_chr2-2_0330, PAS_chr3_0735